# Cationic antimicrobial peptide (CAMP) resistance - Hymenobacter sp. APR13
KEGG pathway hym01503
Organism: Hymenobacter sp. APR13 (Prokaryotes > Bacteria > Bacteroidota > Hymenobacter)
Projected from a reference pathway through KEGG orthologs, so not all of it need apply to this organism.
Class: Human Diseases > Drug resistance: antimicrobial

## Interactions and regulation (reference wiring, genes placed by orthology)
- Key: -> activation, -| inhibition, => induced expression, =| repressed expression, --- binding, -+- dissociation, ..> indirect effect, -/- lost interaction, ... state change.
- N008_03405 [acrA] group (N008_03405 [acrA], N008_04560 [acrA], N008_16130 [acrA], N008_20635 [acrA]) --- N008_03410 [acrB] group (N008_03410 [acrB], N008_04565 [acrB], N008_16125 [acrB], N008_20640 [acrB])
- the complex of N008_03405 [acrA] group + N008_03410 [acrB] group --- N008_03415 [tolC] group (N008_03415 [tolC], N008_04555 [tolC], N008_06465 [tolC], N008_07040 [tolC], N008_17625 [tolC], N008_19860 [tolC])
- N008_00715 [lpxA] -> KDO2-lipid A

## Genes
- N008_09130: hypothetical protein [K01448; EC 3.5.1.28]
- N008_12845: hypothetical protein [K01448; EC 3.5.1.28]
- N008_11655: hypothetical protein [K04771; EC 3.4.21.107]
- N008_03405: hypothetical protein [K03585]
- N008_04560: hypothetical protein [K03585]
- N008_16130: hypothetical protein [K03585]
- N008_20635: hypothetical protein [K03585]
- N008_03410: hypothetical protein [K18138]
- N008_04565: transporter [K18138]
- N008_16125: multidrug transporter AcrB [K18138]
- N008_20640: hypothetical protein [K18138]
- N008_03415: hypothetical protein [K12340]
- N008_04555: hypothetical protein [K12340]
- N008_06465: hypothetical protein [K12340]
- N008_07040: hypothetical protein [K12340]
- N008_17625: hypothetical protein [K12340]
- N008_19860: hypothetical protein [K12340]
- N008_00715: UDP-N-acetylglucosamine acyltransferase [K00677; EC 2.3.1.129]
- N008_07170: hypothetical protein
